A KEGG organism pathway
Organism: Acinetobacter lwoffii (Prokaryotes > Bacteria > other Gammaproteobacteria > Acinetobacter)
Genes are placed on KEGG's reference pathway by orthology. The organism may not use every step.

## Reaction sequence 1 (genes listed for only part of it)
1) Sulfate => Adenylyl sulfate. ATP + Sulfate <=> Diphosphate + Adenylyl sulfate (R00529, EC 2.7.7.4). Catalysed by sulfate adenylyltransferase subunit 1: cysN (FOB21_14500); sulfate adenylyltransferase subunit 2: cysD (FOB21_14495).
2) Adenylyl sulfate => 3'-Phosphoadenylyl sulfate. Reaction R00509. No gene is listed for this step.
3) 3'-Phosphoadenylyl sulfate => Sulfite. Thioredoxin + 3'-Phosphoadenylyl sulfate <=> Thioredoxin disulfide + Sulfite + Adenosine 3',5'-bisphosphate (R02021, EC 1.8.4.8). Catalysed by phosphoadenosine phosphosulfate reductase: FOB21_14080.
4) Sulfite => Hydrogen sulfide. Hydrogen sulfide + 3 NADP+ + 3 H2O <=> Sulfite + 3 NADPH + 3 H+ (R00858, EC 1.8.1.2). Catalysed by sulfite reductase (NADPH) flavoprotein alpha-component: FOB21_05930; sulfite reductase (NADPH) hemoprotein beta-component: FOB21_06590.

## Further reactions
- Hydrogen sulfide => L-Cysteine. O-Acetyl-L-serine + Hydrogen sulfide <=> L-Cysteine + Acetate (R00897, EC 2.5.1.47). Catalysed by cysteine synthase: cysK (FOB21_02020).

The pathway described above: Sulfur cycle - Acinetobacter lwoffii
KEGG pathway alw01320
Class: Pathway map

## Modules complete in this genome
- Cysteine biosynthesis, serine => cysteine (M00021)
